# Microbial metabolism in diverse environments - Chlamydia avium
KEGG pathway cav01120
Organism: Chlamydia avium (Prokaryotes > Bacteria > Chlamydiota > Chlamydia)
The steps and any description are KEGG's general ones. This genome's genes are matched to them by orthology.
Class: Pathway map

[Pentose phosphate pathway (Pentose phosphate cycle) (module M00004, complete in this genome)]
1) beta-D-Glucose 6-phosphate <=> D-Glucono-1,5-lactone 6-phosphate. beta-D-Glucose 6-phosphate + NADP+ <=> D-Glucono-1,5-lactone 6-phosphate + NADPH + H+ (R02736, EC 1.1.1.363, 1.1.1.49). Catalysed by glucose-6-phosphate 1-dehydrogenase: zwf (M832_03520). Alternatively: beta-D-Glucose 6-phosphate + NAD+ <=> D-Glucono-1,5-lactone 6-phosphate + NADH + H+ (R10907, EC 1.1.1.363). Catalysed by glucose-6-phosphate 1-dehydrogenase: zwf.
2) D-Glucono-1,5-lactone 6-phosphate <=> 6-Phospho-D-gluconate. D-Glucono-1,5-lactone 6-phosphate + H2O <=> 6-Phospho-D-gluconate (R02035, EC 3.1.1.31). Catalysed by 6-phosphogluconolactonase: pgl (M832_03510).
3) 6-Phospho-D-gluconate <=> D-Ribulose 5-phosphate. 6-Phospho-D-gluconate + NADP+ <=> D-Ribulose 5-phosphate + CO2 + NADPH + H+ (R01528, EC 1.1.1.44). Catalysed by 6-phosphogluconate dehydrogenase: gnd (M832_02400). Alternatively: 6-Phospho-D-gluconate + NAD+ <=> D-Ribulose 5-phosphate + CO2 + NADH + H+ (R10221, EC 1.1.1.343). Catalysed by 6-phosphogluconate dehydrogenase: gnd.
4) D-Ribulose 5-phosphate <=> D-Xylulose 5-phosphate (R01529, EC 5.1.3.1). Catalysed by ribulose-phosphate 3-epimerase: rpe (M832_03620).
5) From the product of step 3: D-Ribulose 5-phosphate <=> D-Ribose 5-phosphate. D-Ribose 5-phosphate <=> D-Ribulose 5-phosphate (R01056, EC 5.3.1.6). Catalysed by ribose 5-phosphate isomerase A: rpiA (M832_04110).
6) D-Ribose 5-phosphate + D-Xylulose 5-phosphate <=> Sedoheptulose 7-phosphate + D-Glyceraldehyde 3-phosphate. Sedoheptulose 7-phosphate + D-Glyceraldehyde 3-phosphate <=> D-Ribose 5-phosphate + D-Xylulose 5-phosphate (R01641, EC 2.2.1.1). Catalysed by transketolase: tkt (M832_06420).
7) Sedoheptulose 7-phosphate + D-Glyceraldehyde 3-phosphate <=> D-Erythrose 4-phosphate + D-Fructose 6-phosphate (R08575, EC 2.2.1.2). Catalysed by transaldolase: tal (M832_04630).
8) D-Erythrose 4-phosphate + D-Xylulose 5-phosphate <=> D-Fructose 6-phosphate + D-Glyceraldehyde 3-phosphate. D-Fructose 6-phosphate + D-Glyceraldehyde 3-phosphate <=> D-Erythrose 4-phosphate + D-Xylulose 5-phosphate (R01067, EC 2.2.1.1). Catalysed by transketolase: tkt.
9) D-Fructose 6-phosphate <=> alpha-D-Glucose 6-phosphate. alpha-D-Glucose 6-phosphate <=> D-Fructose 6-phosphate (R13199, EC 5.3.1.9). Catalysed by glucose-6-phosphate isomerase: pgi (M832_05050).
10) alpha-D-Glucose 6-phosphate <=> beta-D-Glucose 6-phosphate (R02739, EC 5.3.1.9). Catalysed by glucose-6-phosphate isomerase: pgi.

[Reductive pentose phosphate cycle (Calvin cycle) (module M00165, partly present)]
1) CO2 + D-Ribulose 1,5-bisphosphate <=> 3-Phospho-D-glycerate. Reaction R00024. No gene is listed for this step.
2) 3-Phospho-D-glycerate <=> 3-Phospho-D-glyceroyl phosphate. ATP + 3-Phospho-D-glycerate <=> ADP + 3-Phospho-D-glyceroyl phosphate (R01512, EC 2.7.2.3). Catalysed by phosphoglycerate kinase: pgk (M832_08630).
3) 3-Phospho-D-glyceroyl phosphate <=> D-Glyceraldehyde 3-phosphate. D-Glyceraldehyde 3-phosphate + Orthophosphate + NAD+ <=> 3-Phospho-D-glyceroyl phosphate + NADH + H+ (R01061, EC 1.2.1.12). Catalysed by glyceraldehyde 3-phosphate dehydrogenase (phosphorylating): gap (M832_09180).
4) D-Glyceraldehyde 3-phosphate <=> Glycerone phosphate (R01015, EC 5.3.1.1). Catalysed by triosephosphate isomerase (TIM): tpiA (M832_01290).
5) D-Glyceraldehyde 3-phosphate + Glycerone phosphate <=> D-Fructose 1,6-bisphosphate. D-Fructose 1,6-bisphosphate <=> Glycerone phosphate + D-Glyceraldehyde 3-phosphate (R01068, EC 4.1.2.13). Catalysed by fructose-bisphosphate aldolase, class I: fbaB (M832_03150).
6) D-Fructose 1,6-bisphosphate <=> D-Fructose 6-phosphate. Reaction R00762. No gene is listed for this step.
7) D-Fructose 6-phosphate + D-Glyceraldehyde 3-phosphate <=> D-Erythrose 4-phosphate + D-Xylulose 5-phosphate. Reaction R01067 (tkt), as in step 8 of module M00004.
8) D-Erythrose 4-phosphate + Glycerone phosphate <=> Sedoheptulose 1,7-bisphosphate. Sedoheptulose 1,7-bisphosphate <=> Glycerone phosphate + D-Erythrose 4-phosphate (R01829, EC 4.1.2.13). Catalysed by fructose-bisphosphate aldolase, class I: fbaB.
9) From the product of step 7: D-Erythrose 4-phosphate + D-Fructose 6-phosphate <=> Sedoheptulose 7-phosphate + D-Glyceraldehyde 3-phosphate. Reaction R08575 (tal), as in step 7 of module M00004.
10) From the product of step 8: Sedoheptulose 1,7-bisphosphate <=> Sedoheptulose 7-phosphate. Reaction R01845. No gene is listed for this step.
11) Sedoheptulose 7-phosphate + D-Glyceraldehyde 3-phosphate <=> D-Ribose 5-phosphate + D-Xylulose 5-phosphate. Reaction R01641 (tkt), as in step 6 of module M00004.
12) D-Ribose 5-phosphate <=> D-Ribulose 5-phosphate. Reaction R01056 (rpiA), as in step 5 of module M00004.
13) From the product of step 11: D-Xylulose 5-phosphate <=> D-Ribulose 5-phosphate. Reaction R01529 (rpe), as in step 4 of module M00004.
14) D-Ribulose 5-phosphate <=> D-Ribulose 1,5-bisphosphate. Reaction R01523. No gene is listed for this step.

[Further reactions]
  Acetyl-CoA <=> Malonyl-CoA. ATP + Acetyl-CoA + HCO3- <=> ADP + Orthophosphate + Malonyl-CoA (R00742, EC 6.4.1.2). Catalysed by acetyl-CoA carboxylase, biotin carboxylase subunit: accC (M832_03650); acetyl-CoA carboxylase carboxyl transferase subunit alpha: accA (M832_01880); acetyl-CoA carboxylase carboxyl transferase subunit beta: accD (M832_01560); acetyl-CoA carboxylase biotin carboxyl carrier protein: accB (M832_03640).
  Succinate <=> Fumarate. Quinone + Succinate <=> Hydroquinone + Fumarate (R02164, EC 1.3.5.1). Catalysed by succinate dehydrogenase flavoprotein subunit: sdhA (M832_07530); succinate dehydrogenase iron-sulfur subunit: sdhB (M832_07520); succinate dehydrogenase cytochrome b subunit: M832_07540.
  Fumarate <=> (S)-Malate. (S)-Malate <=> Fumarate + H2O (R01082, EC 4.2.1.2). Catalysed by fumarate hydratase, class II: fumC (M832_05180).
  Oxaloacetate <=> (S)-Malate. (S)-Malate + NAD+ <=> Oxaloacetate + NADH + H+ (R00342, EC 1.1.1.37). Catalysed by malate dehydrogenase: mdh (M832_05030).
  Succinate <=> Succinyl-CoA. ATP + Succinate + CoA <=> ADP + Orthophosphate + Succinyl-CoA (R00405, EC 6.2.1.5). Catalysed by succinyl-CoA synthetase alpha subunit: scoA (M832_05560); succinyl-CoA synthetase beta subunit: sucC (M832_05570).
  Glycine <=> L-Serine. 5,10-Methylenetetrahydrofolate + Glycine + H2O <=> Tetrahydrofolate + L-Serine (R00945, EC 2.1.2.1). Catalysed by glycine hydroxymethyltransferase: glyA (M832_00560).
  2-Phospho-D-glycerate <=> Phosphoenolpyruvate. 2-Phospho-D-glycerate <=> Phosphoenolpyruvate + H2O (R00658, EC 4.2.1.11). Catalysed by enolase 1/2/3: eno (M832_07460).
  (2R)-3-Sulfolactate <=> 3-Sulfopyruvate. (2R)-3-Sulfolactate + NAD+ <=> 3-Sulfopyruvate + NADH + H+ (R07136, EC 1.1.1.37). Catalysed by malate dehydrogenase: mdh.
  L-Aspartate <=> 4-Phospho-L-aspartate. ATP + L-Aspartate <=> ADP + 4-Phospho-L-aspartate (R00480, EC 2.7.2.4). Catalysed by aspartate kinase: lysC (M832_04810).
  4-Phospho-L-aspartate <=> L-Aspartate 4-semialdehyde. L-Aspartate 4-semialdehyde + Orthophosphate + NADP+ <=> 4-Phospho-L-aspartate + NADPH + H+ (R02291, EC 1.2.1.11). Catalysed by aspartate-semialdehyde dehydrogenase: asd (M832_04820).
  D-Fructose 6-phosphate <=> D-Fructose 1,6-bisphosphate. ATP + D-Fructose 6-phosphate <=> ADP + D-Fructose 1,6-bisphosphate (R00756, EC 2.7.1.11). Catalysed by 6-phosphofructokinase 1: pfp-BETA1 (M832_03890).
  Sulfite <=> Hydrogen sulfide. Hydrogen sulfide + 3 NADP+ + 3 H2O <=> Sulfite + 3 NADPH + 3 H+ (R00858, EC 1.8.1.2). Catalysed by sulfite reductase (NADPH) flavoprotein alpha-component: M832_00280.
  Pyruvate <=> Phosphoenolpyruvate. ATP + Pyruvate <=> ADP + Phosphoenolpyruvate (R00200, EC 2.7.1.40). Catalysed by pyruvate kinase: pyk (M832_04480).
  Pyruvate <=> Acetyl-CoA. Pyruvate + CoA + NAD+ <=> Acetyl-CoA + CO2 + NADH + H+ (R00209, EC 1.2.1.104). Catalysed by pyruvate dehydrogenase E1 component subunit alpha: pdhA (M832_02900); pyruvate dehydrogenase E1 component subunit beta: pdhB (M832_02890); dihydrolipoyl dehydrogenase: lpdA (M832_07150); pyruvate dehydrogenase E2 component (dihydrolipoyllysine-residue acetyltransferase): pdhC (M832_02880).
  Oxaloacetate <=> Phosphoenolpyruvate. GTP + Oxaloacetate <=> GDP + Phosphoenolpyruvate + CO2 (R00431, EC 4.1.1.32). Catalysed by phosphoenolpyruvate carboxykinase (GTP): pckG (M832_06960).
  Oxaloacetate <=> Phosphoenolpyruvate. ITP + Oxaloacetate <=> IDP + Phosphoenolpyruvate + CO2 (R00726, EC 4.1.1.32). Catalysed by phosphoenolpyruvate carboxykinase (GTP): pckG.
  2-Oxoglutarate <=> Succinyl-CoA. 2-Oxoglutarate + CoA + NAD+ <=> Succinyl-CoA + CO2 + NADH + H+ (R08549, EC 1.2.1.105). Catalysed by 2-oxoglutarate dehydrogenase E1 component: kgd (M832_02270); dihydrolipoyl dehydrogenase: lpdA; 2-oxoglutarate dehydrogenase E2 component (dihydrolipoamide succinyltransferase): odhB (M832_00490), sucB (M832_02280).
  L-Glutamate <=> L-Glutamyl-tRNA(Glu). tRNA(Glu) + L-Glutamate + ATP <=> L-Glutamyl-tRNA(Glu) + Diphosphate + AMP (R05578, EC 6.1.1.17). Catalysed by glutamyl-tRNA synthetase: gltX (M832_00140).
  L-Glutamyl-tRNA(Glu) <=> (S)-4-Amino-5-oxopentanoate. L-Glutamyl-tRNA(Glu) + NADPH + H+ <=> (S)-4-Amino-5-oxopentanoate + tRNA(Glu) + NADP+ (R04109, EC 1.2.1.70). Catalysed by glutamyl-tRNA reductase: hemA (M832_08280).
  (S)-4-Amino-5-oxopentanoate <=> 5-Aminolevulinate. 5-Aminolevulinate <=> (S)-4-Amino-5-oxopentanoate (R02272, EC 5.4.3.8). Catalysed by glutamate-1-semialdehyde 2,1-aminomutase: hemL (M832_04080).
  5-Aminolevulinate <=> Porphobilinogen. 2 5-Aminolevulinate <=> Porphobilinogen + 2 H2O (R00036, EC 4.2.1.24). Catalysed by porphobilinogen synthase: hemB (M832_07990).
  Porphobilinogen <=> Hydroxymethylbilane. 4 Porphobilinogen + H2O <=> Hydroxymethylbilane + 4 Ammonia (R00084, EC 2.5.1.61). Catalysed by hydroxymethylbilane synthase: hemC (M832_01500).
  Hydroxymethylbilane <=> Uroporphyrinogen III. Hydroxymethylbilane <=> Uroporphyrinogen III + H2O (R03165, EC 4.2.1.75). Catalysed by uroporphyrinogen-III synthase: M832_00550.
  D-Fructose 6-phosphate <=> D-Fructose 1,6-bisphosphate. Diphosphate + D-Fructose 6-phosphate <=> Orthophosphate + D-Fructose 1,6-bisphosphate (R00764, EC 2.7.1.90). Catalysed by diphosphate-dependent phosphofructokinase: pfp-BETA2 (M832_03910).
  L-Serine <=> 5,10-Methylenetetrahydromethanopterin. L-Serine + 5,6,7,8-Tetrahydromethanopterin <=> 5,10-Methylenetetrahydromethanopterin + Glycine + H2O (R09099, EC 2.1.2.1). Catalysed by glycine hydroxymethyltransferase: glyA.
  2-Phospho-D-glycerate <=> 3-Phospho-D-glycerate (R01518, EC 5.4.2.11). Catalysed by 2,3-bisphosphoglycerate-dependent phosphoglycerate mutase: gpmA (M832_06830).
  alpha-D-Glucose 6-phosphate <=> beta-D-Fructose 6-phosphate (R02740, EC 5.3.1.9). Catalysed by glucose-6-phosphate isomerase: pgi.
  4-Hydroxybenzoate <=> Phenol. 4-Hydroxybenzoate <=> Phenol + CO2 (R01238, EC 4.1.1.61). Catalysed by flavin prenyltransferase: M832_03320; 4-hydroxybenzoate decarboxylase subunit C: M832_02660.
  L-Aspartate 4-semialdehyde <=> (2S,4S)-4-Hydroxy-2,3,4,5-tetrahydrodipicolinate. L-Aspartate 4-semialdehyde + Pyruvate <=> (2S,4S)-4-Hydroxy-2,3,4,5-tetrahydrodipicolinate + H2O (R10147, EC 4.3.3.7). Catalysed by 4-hydroxy-tetrahydrodipicolinate synthase: dapA (M832_04790).
  3'-Phosphoadenylyl sulfate <=> Adenylyl sulfate. 3'-Phosphoadenylyl sulfate + H2O <=> Adenylyl sulfate + Orthophosphate (R00508, EC 3.1.3.7). Catalysed by 3'(2'), 5'-bisphosphate nucleotidase: tol1 (M832_06140).
  D-Fructose 1-phosphate <=> Glycerone phosphate. D-Fructose 1-phosphate <=> Glycerone phosphate + D-Glyceraldehyde (R02568, EC 4.1.2.13). Catalysed by fructose-bisphosphate aldolase, class I: fbaB.
  LL-2,6-Diaminoheptanedioate <=> meso-2,6-Diaminoheptanedioate (R02735, EC 5.1.1.7). Catalysed by diaminopimelate epimerase: dapF (M832_00580).
  2,3,4,5-Tetrahydrodipicolinate <=> (2S,4S)-4-Hydroxy-2,3,4,5-tetrahydrodipicolinate. 2,3,4,5-Tetrahydrodipicolinate + NAD+ + H2O <=> (2S,4S)-4-Hydroxy-2,3,4,5-tetrahydrodipicolinate + NADH + H+ (R04198, EC 1.17.1.8). Catalysed by 4-hydroxy-tetrahydrodipicolinate reductase: dapB (M832_04830).
  2,3,4,5-Tetrahydrodipicolinate <=> (2S,4S)-4-Hydroxy-2,3,4,5-tetrahydrodipicolinate. 2,3,4,5-Tetrahydrodipicolinate + NADP+ + H2O <=> (2S,4S)-4-Hydroxy-2,3,4,5-tetrahydrodipicolinate + NADPH + H+ (R04199, EC 1.17.1.8). Catalysed by 4-hydroxy-tetrahydrodipicolinate reductase: dapB.

[Modules complete in this genome]
  Pentose phosphate pathway (Pentose phosphate cycle) (M00004)
  Pentose phosphate pathway, oxidative phase, glucose-6P => ribulose-5P (M00006)
  Pentose phosphate pathway, non-oxidative phase, fructose-6P => ribose-5P (M00007)
